Metabolite Repair in Escherichia coli BL21(DE3) (genome 469008.91)
Subsystem of BiGGr 469008_91, a genome-scale metabolic model of Escherichia coli BL21(DE3) (genome 469008.91). It holds 8 reactions and 2 genes.
The model file names no subsystems; reactions are grouped by the subsystem or pathway that their identifiers have in BiGG, VMH, KEGG or MetaCyc, so a group may be only a fragment of its pathway.

1. NADPHX dehydratase
   ADP(3-) + (S)-NADPHX(4-) → adenosine 5'-monophosphate(2-) + hydron + NADPH(4-) + phosphate  (cytosol)
   Genes: EBJEKACP_04116

2. NADPH hydratase
   H2O + NADPH(4-) → (R)-NADPHX(4-)  (cytosol)
   Genes: EBJEKACP_01769

3. NADPHX epimerase
   (R)-NADPHX(4-) ⇌ (S)-NADPHX(4-)  (cytosol)
   Genes: EBJEKACP_04116

4. NADPH hydratase
   H2O + NADPH(4-) → (S)-NADPHX(4-)  (cytosol)
   Genes: EBJEKACP_01769

5. NADH hydratase
   H2O + NADH(2-) → (R)-NADHX(2-)  (cytosol)
   Genes: EBJEKACP_01769

6. NADHX epimerase
   (S)-NADHX(2-) ⇌ (R)-NADHX(2-)  (cytosol)
   Genes: EBJEKACP_04116

7. NADHX dehydratase
   ADP(3-) + (S)-NADHX(2-) → adenosine 5'-monophosphate(2-) + hydron + NADH(2-) + phosphate  (cytosol)
   Genes: EBJEKACP_04116

8. NADH hydratase
   H2O + NADH(2-) → (S)-NADHX(2-)  (cytosol)
   Genes: EBJEKACP_01769

Genes: EBJEKACP_04116, EBJEKACP_01769